Cardiolipin Biosynthesis CL(i-13:0/17:0/18:0/24:0) (SMP0665368)

Organism: Rattus norvegicus
Category: Metabolite Pathway / Metabolic
Propagated by homology from SMP0224856

Summary
Cardiolipin (CL) is an important component of the inner mitochondrial membrane where it constitutes about 20% of the total lipid composition. It is essential for the optimal function of numerous enzymes that are involved in mitochondrial energy metabolism (Wikipedia). Cardiolipin biosynthesis occurs mainly in the mitochondria, but there also exists an alternative synthesis route for CDP-diacylglycerol that takes place in the endoplasmic reticulum. This second route may supplement this pathway. All membrane-localized enzymes are coloured dark green in the image. First, dihydroxyacetone phosphate (or glycerone phosphate) from glycolysis is used by the cytosolic enzyme glycerol-3-phosphate dehydrogenase [NAD(+)] to synthesize sn-glycerol 3-phosphate. Second, the mitochondrial outer membrane enzyme glycerol-3-phosphate acyltransferase esterifies an acyl-group to the sn-1 position of sn-glycerol 3-phosphate to form 1-acyl-sn-glycerol 3-phosphate (lysophosphatidic acid or LPA). Third, the enzyme 1-acyl-sn-glycerol-3-phosphate acyltransferase converts LPA into phosphatidic acid (PA or 1,2-diacyl-sn-glycerol 3-phosphate) by esterifying an acyl-group to the sn-2 position of the glycerol backbone. PA is then transferred to the inner mitochondrial membrane to continue cardiolipin synthesis. Fourth, magnesium-dependent phosphatidate cytidylyltransferase catalyzes the conversion of PA into CDP-diacylglycerol. Fifth, CDP-diacylglycerol--glycerol-3-phosphate 3-phosphatidyltransferase synthesizes phosphatidylglycerophosphate (PGP). Sixth, phosphatidylglycerophosphatase and protein-tyrosine phosphatase dephosphorylates PGP to form phosphatidylglycerol (PG). Last, cardiolipin synthase catalyzes the synthesis of cardiolipin by transferring a phosphatidyl group from a second CDP-diacylglycerol to PG. It requires a divalent metal cation cofactor.

References
PMID 15057822, PMID 22673903, PMID 15489334, PMID 15632090